One subsystem of 1309.331 (emmamglass/PATHGENN), a genome-scale metabolic model of Streptococcus mutans: 6 reactions and 7 genes.
The model file names no subsystems; reactions are grouped by the subsystem or pathway that their identifiers have in BiGG, VMH, KEGG or MetaCyc, so a group may be only a fragment of its pathway.
Gene identifiers with a prefix, such as rdp:RD2015_3675, appear to be sequence matches in KEGG and can belong to other species.

1. Hexokinase, EC 2.7.1.1, 2.7.1.2
   ATP + D-Glucose ⇌ ADP + H+ + D-glucose-6-phosphate  (cytosol)
   Genes: rdp:RD2015_3675 or smu:SMU_542

2. Dttp:Alpha-D-Glucose-1-Phosphate Thymidylyltransferase, EC 2.7.7.24
   Glucose-1-phosphate + TTP ⇌ PPi + dTDPglucose  (cytosol)
   Genes: smu:SMU_1461

3. Dtdp-Glucose 4,6-Dehydratase, EC 4.2.1.46
   dTDPglucose → dTDP-4-oxo-6-deoxy-D-glucose + H2O  (cytosol)
   Genes: smj:SMULJ23_0656

4. dTDP-4-dehydro-6-deoxy-D-glucose 3,5-epimerase, EC 5.1.3.13
   dTDP-4-oxo-6-deoxy-D-glucose ⇌ dTDP-4-oxo-L-rhamnose  (cytosol)
   Genes: smut:SMUGS5_06515

5. Dtdp-4-Dehydrorhamnose Reductase, EC 1.1.1.133
   dTDP-4-oxo-L-rhamnose + NADPH + H+ ⇌ dTDP-rhamnose + NADP  (cytosol)
   Genes: smut:SMUGS5_03645

6. Myo-Inositol-1(Or 4)-Monophosphatase, EC 3.1.3.25
   Inositol 3-phosphate + H2O → Phosphate + L-Inositol  (cytosol)
   Genes: smj:SMULJ23_0900

Genes: smut:SMUGS5_03645, rdp:RD2015_3675, smu:SMU_542, smu:SMU_1461, smj:SMULJ23_0900, smj:SMULJ23_0656, smut:SMUGS5_06515

Subsystem: Streptomycin biosynthesis